One subsystem of Gut microbiome atlas model msp_0760, a genome-scale metabolic model of Clostridium sp. 29 15 & CAG:265 (metagenomic species pangenome msp_0760): 15 reactions.
The model file names no subsystems; reactions are grouped by the subsystem or pathway that their identifiers have in BiGG, VMH, KEGG or MetaCyc, so a group may be only a fragment of its pathway.

reaction | equation | compartment | EC | gene rule | PMID
L-Glutamate:NADP+ oxidoreductase (deaminating) | NADPH + NH3 + 2-Oxoglutarate + H+ -> H2O + NADP + L-Glutamate | cytosol | 1.4.1.3, 1.4.1.4 | - | -
L-Glutamate:ammonia ligase (ADP-forming) | ATP + NH3 + L-Glutamate -> ADP + Phosphate + L-Glutamine + H+ | cytosol | 6.3.1.2 | - | -
L-Glutamate:NADP+ oxidoreductase (transaminating) | NADPH + 2-Oxoglutarate + L-Glutamine + H+ -> NADP + 2 L-Glutamate | cytosol | 1.4.1.13 | - | -
L-Aspartate:2-oxoglutarate aminotransferase | 2-Oxoglutarate + L-Aspartate <-> L-Glutamate + Oxaloacetate | cytosol | 2.6.1.1 | - | -
4-Aminobutanoate:2-oxoglutarate aminotransferase | 2-Oxoglutarate + GABA <-> L-Glutamate + 4-Oxobutanoate | cytosol | 2.6.1.19 | - | -
L-Glutamine amidohydrolase | H2O + L-Glutamine -> NH3 + L-Glutamate | cytosol | 3.5.1.2, 3.5.1.38, 6.3.5.5 | - | -
L-aspartate:L-glutamine amido-ligase (AMP-forming) | H2O + ATP + L-Aspartate + L-Glutamine -> PPi + AMP + L-Glutamate + L-Asparagine | cytosol | 6.3.5.4 | - | -
L-Asparagine amidohydrolase | H2O + L-Asparagine -> NH3 + L-Aspartate | cytosol | 3.5.1.1, 3.5.1.38 | - | -
L-Aspartic acid:oxygen oxidoreductase (deaminating) | H2O + O2 + L-Aspartate -> NH3 + H2O2 + Oxaloacetate | cytosol | 1.4.3.2, 1.4.3.16 | - | -
L-Aspartate 4-carboxy-lyase | L-Aspartate + H+ -> CO2 + L-Alanine | cytosol | 4.1.1.12 | - | -
L-Alanine:glyoxylate aminotransferase | L-Alanine + Glyoxalate <-> Pyruvate + Glycine | cytosol | 2.6.1.44 | - | -
L-Aspartate:ammonia ligase (AMP-forming) | ATP + NH3 + L-Aspartate -> PPi + AMP + L-Asparagine | cytosol | 6.3.1.1 | - | -
L-Citrulline:L-aspartate ligase (AMP-forming) | ATP + L-Aspartate + Citrulline <-> PPi + AMP + L-Argininosuccinate | cytosol | 6.3.4.5 | - | -
N-(L-Argininosuccinate) arginie-lyase | L-Argininosuccinate -> L-Arginine + Fumarate | cytosol | 4.3.2.1 | - | -
L-Glutamine:D-fructose-6-phosphate aminotransferase (hexose | L-Glutamine + D-fructose-6-phosphate -> L-Glutamate + D-Glucosamine phosphate | cytosol | 2.6.1.16 | - | -

Subsystem: Alanine, aspartate and glutamate metabolism